Pathway: RNA polymerase - Escherichia coli O83:H1 NRG 857C (AIEC)
KEGG pathway eln03020
Organism: Escherichia coli O83:H1 NRG 857C (AIEC) (Prokaryotes > Bacteria > Enterobacteria > Escherichia)
Derived from the reference map by orthology, which does not show that the pathway is active here.
Class: Genetic Information Processing > Transcription

[Genes]
  rpoB (NRG857_19895): DNA-directed RNA polymerase subunit beta [K03043; EC 2.7.7.6]
  NRG857_19900: DNA-directed RNA polymerase subunit beta' [K03046; EC 2.7.7.6]
  NRG857_16325: DNA-directed RNA polymerase subunit alpha [K03040; EC 2.7.7.6]
  rpoZ (NRG857_18140): DNA-directed RNA polymerase subunit omega [K03060; EC 2.7.7.6]
